irreversible_cochliobolus_maize_leaf_community (niazchebuet/mazie_CH): Nicotinate and nicotinamide metabolism (part 7 of 7)
Organism: an organism or community that the file does not name
65 reactions and 123 genes.
The model file names no subsystems; reactions are grouped by the subsystem or pathway that their identifiers have in BiGG, VMH, KEGG or MetaCyc, so a group may be only a fragment of its pathway.

reaction | equation | compartment | EC | gene rule | PMID
Nicotinate D-ribonucleotide phosphohydrolase (fwd) | Nicotinate D-Ribonucleotide + H2O => Nicotinate D-Ribonucleoside + Orthophosphate | q | - | GRMZM2G102404 or GRMZM2G037379 | -
Nicotinate D-ribonucleotide phosphohydrolase (rev) | Nicotinate D-Ribonucleoside + Orthophosphate => Nicotinate D-Ribonucleotide + H2O | q | - | GRMZM2G102404 or GRMZM2G037379 | -
nicotinate NADP+ 6-oxidoreductase (hydroxylating) | Niacine + H2O + NADP => H+ + NADPH + 6-Hydroxynicotinate | compartment p | - | - | -
nicotinate NADP+ 6-oxidoreductase (hydroxylating) | Niacine + H2O + NADP => 6-Hydroxynicotinate + H+ + NADPH | q | - | - | -
Nicotinate-nucleotide pyrophosphate phosphoribosyltransferase (carboxylating) | Quinolinate + 5-Phospho-Alpha-D-Ribose 1-Diphosphate => CO2 + Diphosphate + Nicotinate D-Ribonucleotide | cytosol | - | AC233910.1_FG007 or GRMZM2G034079 or GRMZM5G887647 | -
maleamate amidohydrolase | H2O + Maleamate => Ammonia + Maleic Acid | cytosol | - | GRMZM2G016958 or GRMZM2G001314 or GRMZM2G016958 or GRMZM2G090779 or GRMZM2G001314 or GRMZM2G090779 | -
maleamate amidohydrolase | H2O + Maleamate => Ammonia + Maleic Acid | compartment p | - | GRMZM2G016958 or GRMZM2G001314 or GRMZM2G016958 or GRMZM2G090779 or GRMZM2G001314 or GRMZM2G090779 | -
maleamate amidohydrolase | H2O + Maleamate => Ammonia + Maleic Acid | d | - | GRMZM2G016958 or GRMZM2G001314 or GRMZM2G016958 or GRMZM2G090779 or GRMZM2G001314 or GRMZM2G090779 | -
maleamate amidohydrolase | H2O + Maleamate => Ammonia + Maleic Acid | q | - | GRMZM2G016958 or GRMZM2G001314 or GRMZM2G016958 or GRMZM2G090779 or GRMZM2G001314 or GRMZM2G090779 | -